One subsystem of AGORA2 Lachnoclostridium nov ERR2230132, a genome-scale metabolic model of Lachnoclostridium nov ERR2230132, version 2.01: 8 reactions and 5 genes.
Reactions are grouped by the subsystem they have in other AGORA2 strains.

1. Erythrose 4-phosphate dehydrogenase, EC 1.2.1.72
   D-Erythrose 4-phosphate + H2O + NAD+ <-> 4-Phospho-D-erythronate + 2 H+ + NADH  (cytoplasm)
   Genes: ERR2230132.contigs.RAST.CDS.2232

2. Pyridoxine biosynthesis glutamine amidotransferase, EC 2.4.2.-
   Glyceraldehyde 3-phosphate + L-glutamine + D-ribulose 5-phosphate(2-) -> L-glutamate + 3 H2O + H+ + phosphate + Pyridoxal 5-phosphate  (cytoplasm)

3. O-Phospho-4-hydroxy-L-threonine:2-oxoglutarate aminotransferase, EC 2.6.1.52
   L-glutamate + 2-Oxo-3-hydroxy-4-phosphobutanoate <-> 2-Oxoglutarate + O-Phospho-4-hydroxy-L-threonine  (cytoplasm)
   Genes: ERR2230132.contigs.RAST.CDS.1511

4. 4-Hydroxy-L-threonine synthase, EC 4.2.3.1
   H2O + O-Phospho-4-hydroxy-L-threonine -> 4-Hydroxy-L-threonine + phosphate  (cytoplasm)
   Genes: ERR2230132.contigs.RAST.CDS.1614

5. NAD-dependent threonine 4-phosphate dehydrogenase, EC 1.1.1.262
   NAD+ + O-Phospho-4-hydroxy-L-threonine <-> 2-Amino-3-oxo-4-phosphonooxybutyrate + H+ + NADH  (cytoplasm)
   Genes: ERR2230132.contigs.RAST.CDS.3745

6. Pyridoxamine Kinase, EC 2.7.1.35
   ATP + Pyridoxamine -> ADP + H+ + Pyridoxamine 5-phosphate  (cytoplasm)
   Genes: ERR2230132.contigs.RAST.CDS.2015

7. Pyridoxal Kinase, EC 2.7.1.35
   ATP + Pyridoxal -> ADP + H+ + Pyridoxal 5-phosphate  (cytoplasm)
   Genes: ERR2230132.contigs.RAST.CDS.2015

8. Pyridoxine Kinase, EC 2.7.1.35
   ATP + Pyridoxine -> ADP + H+ + Pyridoxine 5-phosphate  (cytoplasm)
   Genes: ERR2230132.contigs.RAST.CDS.2015

Genes: ERR2230132.contigs.RAST.CDS.1614, ERR2230132.contigs.RAST.CDS.2232, ERR2230132.contigs.RAST.CDS.1511, ERR2230132.contigs.RAST.CDS.3745, ERR2230132.contigs.RAST.CDS.2015

Subsystem: Vitamin B6 metabolism